One subsystem of AGORA2 Streptococcus mutans A9, a genome-scale metabolic model of Streptococcus mutans A9, version 2.01: 10 reactions and 9 genes.

1. hydroxycinnamoyl-CoA:anthocyanidin 3,5-diglucoside 5-O-glucoside-6-O-hydroxycinnamoyltransferase
   Caffeoyl-CoA + Pelargonidin 3,5-di-beta-D-glucoside <=> Coenzyme A + proton + Pelargonidin 3-glucoside 5-caffeoylglucoside  (cytosol)
   Genes: SMU54_RS08445

2. hydroxycinnamoyl-CoA:anthocyanidin 3,5-diglucoside 5-O-glucoside-6-O-hydroxycinnamoyltransferase
   Caffeoyl-CoA + Delphinidin 3,5-diglucoside <=> Coenzyme A + Delphinidin 3-glucoside 5-caffoyl-glucoside + proton  (cytosol)
   Genes: SMU54_RS08445

3. hydroxycinnamoyl-CoA:anthocyanidin 3,5-diglucoside 5-O-glucoside-6-O-hydroxycinnamoyltransferase
   4-coumaroyl-CoA(4-) + Pelargonidin 3,5-di-beta-D-glucoside <=> Pelargonidin 3-O-beta-D-glucoside 5-O-(6-coumaroyl-beta-D-glucoside) + Coenzyme A  (cytosol)
   Genes: SMU54_RS08445

4. hydroxycinnamoyl-CoA:anthocyanidin 3,5-diglucoside 5-O-glucoside-6-O-hydroxycinnamoyltransferase
   4-coumaroyl-CoA(4-) + Delphinidin 3,5-diglucoside <=> Delphinidin 3-O-beta-D-glucoside 5-O-(6-coumaroyl-beta-D-glucoside) + Coenzyme A  (cytosol)
   Genes: SMU54_RS08445

5. hydroxycinnamoyl-CoA:anthocyanidin 3,5-diglucoside 5-O-glucoside-6-O-hydroxycinnamoyltransferase
   Caffeoyl-CoA + Cyanin <=> Cyanidin 3-glucoside 5-caffeoylglucoside + Coenzyme A + proton  (cytosol)
   Genes: SMU54_RS08445

6. hydroxycinnamoyl-CoA:anthocyanidin 3,5-diglucoside 5-O-glucoside-6-O-hydroxycinnamoyltransferase
   4-coumaroyl-CoA(4-) + Cyanin <=> Cyanidin 3-O-beta-D-glucoside 5-O-(6-coumaroyl-beta-D-glucoside) + Coenzyme A  (cytosol)
   Genes: SMU54_RS08445

7. thiomorpholine-3-carboxylate:NADP+ 5,6-oxidoreductase
   Nicotinamide adenine dinucleotide phosphate + Thiomorpholine 3-carboxylate <=> 3,4-Dehydrothiomorpholine-3-carboxylate + proton + Nicotinamide adenine dinucleotide phosphate - reduced  (cytosol)
   Genes: I6L88_RS03975 or I6L88_RS09460 or WP_002269739.1 or I6L88_RS03970

8. thiomorpholine-3-carboxylate:NAD+ 5,6-oxidoreductase
   Nicotinamide adenine dinucleotide + Thiomorpholine 3-carboxylate <=> 3,4-Dehydrothiomorpholine-3-carboxylate + proton + Nicotinamide adenine dinucleotide - reduced  (cytosol)
   Genes: WP_002269739.1 or I6L88_RS09460 or I6L88_RS03975 or I6L88_RS03970

9. violaxanthin-neoxanthin isomerase (epoxide-opening)
   Violaxanthin <=> Neoxanthin  (cytosol)
   Genes: I6L88_RS03910 or SMU54_RS04895 or WP_002263410.1 or WP_002280763.1

10. violaxanthin-neoxanthin isomerase (epoxide-opening)
   9-cis-Neoxanthin <=> 9-cis-Violaxanthin  (cytosol)
   Genes: WP_002263410.1 or WP_002280763.1 or I6L88_RS03910 or SMU54_RS04895

Subsystem: Flavonoid, isoflavonoid, and polyphenol metabolism